Organism: Saccharomyces cerevisiae
Category: Metabolite Pathway / Metabolic

Summary
The biosynthesis of cardiolipin (CL) begins in the endoplasmic reticulum. Glycerone phosphate interacts with an NADPH resulting in the release of NADP and glycerol 3-phosphate. Glycerol 3-phosphate reacts with glycerol-3-phosphate O-acyltransferase resulting in the release of 1-acyl-sn-glycerol 3-phosphate (lysophosphatidic acid or LysoPA). The resulting compound reacts with an acyl-CoA via lysophosphatidate acyltransferase, resulting in the release of a phosphatidic acid (PA or 1,2-diacyl-sn-glycerol 3-phosphate). Phosphatidic acid is transported to the mitochondrial outer membrane. Once in, it gets transported into the mitochondrial inner membrane. The phosphatidic acid reacts with cytidine triphosphate through a phosphatidate cytidyltransferase resulting in the release of a CDP-diacylglycerol (CDP-DG). The resulting compound reacts with a glycerol 3-phosphate through a CDP-diacylglycerol-glycerol-3-phosphate 3-phosphatidyltransferase resulting in the release of cytidine monophosphate and phosphatidylglycerophosphate (PGP). PGP reacts with phosphatidylglycerophosphatase GEP4 resulting in the release of phosphatidylglycerol (PG). PG reacts with a CDP-DG through a cardiolipin synthase resulting in the release of CL and cytidine monophosphate. Cardiolipin remodelling begins with the removal of an acyl chain to form 1-monolysocardiolipin (1-MLCL) via the lipase Cld1p. This is followed by the enzyme Taz1p transferring an acyl chain from a phospholipid (e.g. phosphatidylcholine) to reform cardiolipin.

Proteins
Glycerol-3-phosphate O-acyltransferase 2 (GPT2, P36148); Glycerol-3-phosphate O-acyltransferase 1 (SCT1, P32784); acyl-CoA:lyso-phospholipid acyltransferase (ALE1, Q08548); Probable 1-acyl-sn-glycerol-3-phosphate acyltransferase (SLC1, P33333); Lipase 4 (TGL4, P36165); Lysophosphatidic acid:oleoyl-CoA acyltransferase 1 (LOA1, Q06508); Lipase 5 (TGL5, Q12043); CDP-diacylglycerol--glycerol-3-phosphate 3-phosphatidyltransferase (PGS1, P25578); Phosphatidate cytidylyltransferase, mitochondrial (TAM41, P53230); Phosphatidylglycerophosphatase GEP4, mitochondrial (GEP4, P38812); Protein UPS1, mitochondrial (UPS1, Q05776); Mitochondrial distribution and morphology protein 34 (MDM34, P53083); Phosphatidate cytidylyltransferase (CDS1, P38221); Mitochondrial distribution and morphology protein 35 (MDM35, O60200); Maintenance of mitochondrial morphology protein 1 (MMM1, P41800); Mitochondrial distribution and morphology protein 10 (MDM10, P18409); Mitochondrial distribution and morphology protein 12 (MDM12, Q92328); Cardiolipin synthase (CMP-forming) (CRD1, Q07560); lipase Cldp1 (CENPK1137D_3078, N1P9W4); transacylase Taz1p (CENPK1137D_1833, N1NWI7)

Metabolites
(2E)-Hexadecenoyl-CoA; 1-MLCL(0:0/16:0/16:0/16:0); 1-palmitoylglycerol 3-phosphate; 2-MLCL(16:0/16:0/16:0/0:0); CDP-DG(16:0/16:0); CDP-DG(16:0/20:1(11Z)); CL(16:0/16:0/16:0/20:1(11Z)); Coenzyme A; Cytidine monophosphate; Cytidine triphosphate; Glycerol 3-phosphate; Glycerone phosphate; Hydrogen Ion; NADP; NADPH; PA(16:0/16:0); PG(16:0/16:0); PGP(16:0/16:0); Palmityl-CoA; Phosphate; Pyrophosphate; Water

Steps
1. Hydrogen Ion + Glycerone phosphate + NADPH => NADP + Glycerol 3-phosphate
2. (2E)-Hexadecenoyl-CoA + Glycerol 3-phosphate => Coenzyme A + 1-palmitoylglycerol 3-phosphate; enzyme: Glycerol-3-phosphate O-acyltransferase (GPT2, SCT1)
3. Palmityl-CoA + 1-palmitoylglycerol 3-phosphate => Coenzyme A + PA(16:0/16:0); enzyme: oleoyl-CoA: lysophosphatidate acyltransferase (LOA1, ALE1, TGL4, SLC1, TGL5)
4. Transport: PA(16:0/16:0) [Mitochondrial Outer Membrane] => PA(16:0/16:0) [Inner Membrane]; transporter: Ups1/Mdm35p heterodimer (UPS1, MDM35)
5. Transport: PA(16:0/16:0) [Endoplasmic Reticulum] => PA(16:0/16:0) [Mitochondrial Outer Membrane]; transporter: ERMES COMPLEX (MMM1, MDM12, MDM10, MDM34)
6. Cytidine triphosphate + Hydrogen Ion + PA(16:0/16:0) => Pyrophosphate + CDP-DG(16:0/16:0); enzyme: Phosphatidate cytidylyltransferase (CDS1, TAM41); EC 2.7.7.41
7. Glycerol 3-phosphate + CDP-DG(16:0/16:0) => Cytidine monophosphate + PGP(16:0/16:0) + Hydrogen Ion; enzyme: CDP-diacylglycerol--glycerol-3-phosphate 3-phosphatidyltransferase (PGS1); EC 2.7.8.5
8. Water + PGP(16:0/16:0) => PG(16:0/16:0) + Phosphate; enzyme: Phosphatidylglycerophosphatase GEP4, mitochondrial (GEP4); EC 3.1.3.27
9. PG(16:0/16:0) + CDP-DG(16:0/20:1(11Z)) => Cytidine monophosphate + Hydrogen Ion + CL(16:0/16:0/16:0/20:1(11Z)); enzyme: Cardiolipin synthase (CMP-forming) (CRD1); EC 2.7.8.41
10. CL(16:0/16:0/16:0/20:1(11Z)) => CL(16:0/16:0/16:0/20:1(11Z)) (the change is not specified)
11. CL(16:0/16:0/16:0/20:1(11Z)) => 1-MLCL(0:0/16:0/16:0/16:0); enzyme: lipase Cldp1 (CENPK1137D_3078)
12. 1-MLCL(0:0/16:0/16:0/16:0) => 2-MLCL(16:0/16:0/16:0/0:0)
13. 2-MLCL(16:0/16:0/16:0/0:0) => 2-MLCL(16:0/16:0/16:0/0:0) (the change is not specified)
14. 2-MLCL(16:0/16:0/16:0/0:0) => CL(16:0/16:0/16:0/20:1(11Z)); enzyme: transacylase Taz1p (CENPK1137D_1833)

References
PMID 8196651, PMID 7961476, PMID 15210723, PMID 7476212, PMID 8789261, PMID 9169874, PMID 11544256, PMID 8196765, PMID 24374639, PMID 7608137, PMID 1332308, PMID 8972579, PMID 8203164

Pathway: Cardiolipin Biosynthesis CL(16:0/16:0/16:0/20:1(11Z)) (SMP0011548, PW012406)